One carbon pool by folate in Chlorobium phaeobacteroides BS1
Subsystem of KBase model GCF_000020545.1, a genome-scale metabolic model of Chlorobium phaeobacteroides BS1. It holds 6 reactions and 3 genes.
The model file names no subsystems; reactions are grouped by the subsystem or pathway that their identifiers have in BiGG, VMH, KEGG or MetaCyc, so a group may be only a fragment of its pathway.

reaction | equation | compartment | EC | gene rule | PMID
5-methyltetrahydrofolate:NADP+ oxidoreductase | NADP + 5-Methyltetrahydrofolate <=> NADPH + H+ + 5-10-Methylenetetrahydrofolate | cytosol | 1.5.1.20 | CPHAMN1_RS04845 | -
5,10-methylenetetrahydrofolate:NADP+ oxidoreductase | NADP + 5-10-Methylenetetrahydrofolate <=> NADPH + 5-10-Methenyltetrahydrofolate | cytosol | 1.5.1.5 | CPHAMN1_RS07125 | -
5,10-Methenyltetrahydrofolate 5-hydrolase(decyclizing) | H2O + 5-10-Methenyltetrahydrofolate <=> H+ + 10-Formyltetrahydrofolate | cytosol | 3.5.4.9 | CPHAMN1_RS07125 | -
5-methyltetrahydrofolate:NAD+ oxidoreductase | NAD + 5-Methyltetrahydrofolate <=> NADH + H+ + 5-10-Methylenetetrahydrofolate | cytosol | 1.5.1.20 | CPHAMN1_RS04845 | -
5-Formyltetrahydrofolate cyclo-ligase (ADP-forming) | ATP + 5-Formyltetrahydrofolate => ADP + Phosphate + 5-10-Methenyltetrahydrofolate | cytosol | 6.3.3.2 | CPHAMN1_RS06535 | -
5,6,7,8-Tetrahydrofolate:NADP+ oxidoreductase | NADPH + H+ + Dihydrofolate => NADP + Tetrahydrofolate | cytosol | 1.5.1.3 | - | -